# Cobalamin transport and metabolism - Streptomyces sp. VB1
KEGG pathway stvb04980
Organism: Streptomyces sp. VB1 (Prokaryotes > Bacteria > Actinomycetota > Streptomyces)
Projected from a reference pathway through KEGG orthologs, so not all of it need apply to this organism.
Only part of this genome's gene assignments is listed here.
Class: Organismal Systems > Digestive system

## Interactions and regulation (reference wiring, genes placed by orthology)
  Key: -> activation, -| inhibition, => induced expression, =| repressed expression, --- binding, -+- dissociation, ..> indirect effect, -/- lost interaction, ... state change.
  Cobamide coenzyme --- meaB

## Genes
  metH (OH133_31220): 5-methyltetrahydrofolate--homocysteine methyltransferase [K00548; EC 2.1.1.13]
  meaB (OH133_11380): GTPase [K07588; EC 3.6.5.-]
  meaB (OH133_36845): GTPase [K07588; EC 3.6.5.-]
